AGORA 1.03 Yersinia rohdei ATCC 43380: Pentose phosphate pathway
Organism: Yersinia rohdei ATCC 43380
26 reactions and 28 genes.

1. 5-dehydro-D-gluconate reductase (5DGLCNR), EC 1.1.1, 1.1.1.69
   5-Dehydro-D-gluconate + H+ + NADPH <-> D-gluconate + NADP+  (cytosol)
   Genes: g.2092.peg.1154

2. gluconokinase (GNK), EC 2.7.1.12
   ATP + D-gluconate -> 6-Phospho-D-gluconate + ADP + H+  (cytosol)
   Genes: (g.2092.peg.1224 or g.2092.peg.1049) or (g.2092.peg.1049 or g.2092.peg.1224)

3. 6-phosphogluconate dehydratase (EDD), EC 4.2.1.12
   6-Phospho-D-gluconate -> 2-Dehydro-3-deoxy-D-gluconate 6-phosphate + H2O  (cytosol)
   Genes: 527004.3.peg.1977

4. 2-dehydro-3-deoxy-D-gluconate-6-phosphate (EDA_R)
   2-Dehydro-3-deoxy-D-gluconate 6-phosphate <-> Glyceraldehyde 3-phosphate + pyruvate  (cytosol)
   Genes: 527004.3.peg.2369

5. 2-Deoxy-D-ribose-5-phosphate acetaldehyde-lyase (DRPAr)
   2-deoxy-D-ribose 5-phosphate(2-) <-> acetaldehyde + Glyceraldehyde 3-phosphate  (cytosol)
   Genes: g.2092.peg.2002 or g.2092.peg.1447

6. Transaldolase (TALA), EC 2.2.1.2
   Glyceraldehyde 3-phosphate + Sedoheptulose 7-phosphate <-> D-Erythrose 4-phosphate + D-Fructose 6-phosphate  (cytosol)
   Genes: 527004.3.peg.2708 or 527004.3.peg.3046

7. Sedoheptulose 1,7-bisphosphate D-glyceraldehyde-3-phosphate-lyase (FBA3), EC 4.1.2, 4.1.2.13
   Sedoheptulose 1,7-bisphosphate <-> Dihydroxyacetone phosphate + D-Erythrose 4-phosphate  (cytosol)
   Genes: g.2092.peg.2553

8. Transketolase (TKT2), EC 2.2.1.1
   D-Erythrose 4-phosphate + D-xylulose 5-phosphate(2-) <-> D-Fructose 6-phosphate + Glyceraldehyde 3-phosphate  (cytosol)
   Genes: 527004.3.peg.3099 or 527004.3.peg.3841 or 527004.3.peg.3842

9. Transketolase (TKT1), EC 2.2.1.1
   alpha-D-Ribose 5-phosphate + D-xylulose 5-phosphate(2-) <-> Glyceraldehyde 3-phosphate + Sedoheptulose 7-phosphate  (cytosol)
   Genes: 527004.3.peg.3099 or 527004.3.peg.3841 or 527004.3.peg.3842

10. ATPSedoheptulose 7-phosphate 1-phosphotransferase (PFK_3), EC 2.7.1, 2.7.1.11
   ATP + Sedoheptulose 7-phosphate -> ADP + H+ + Sedoheptulose 1,7-bisphosphate  (cytosol)
   Genes: g.2092.peg.506

11. Phosphogluconate Dehydrogenase (GND), EC 1.1.1.351, 1.1.1.44
   6-Phospho-D-gluconate + NADP+ -> CO2 + NADPH + D-ribulose 5-phosphate(2-)  (cytosol)
   Genes: 527004.3.peg.678

12. Ribulose 5-Phosphate 3-Epimerase (RPE), EC 5.1.3.1
   D-ribulose 5-phosphate(2-) <-> D-xylulose 5-phosphate(2-)  (cytosol)
   Genes: g.2092.peg.212

13. Ribose-5-Phosphate Isomerase (RPI), EC 5.3.1.6
   alpha-D-Ribose 5-phosphate <-> D-ribulose 5-phosphate(2-)  (cytosol)
   Genes: 527004.3.peg.3090

14. phosphogluconate dehydrogenase, NAD-dependent (GND2)
   6-Phospho-D-gluconate + NAD+ -> CO2 + NADH + D-ribulose 5-phosphate(2-)  (cytosol)
   Genes: g.2092.peg.3343

15. Deoxyribokinase (DRBK), EC 2.7.1.15
   ATP + 2-deoxy-D-ribose -> 2-deoxy-D-ribose 5-phosphate(2-) + ADP + H+  (cytosol)
   Genes: g.2092.peg.381 or g.2092.peg.1180

16. 2-Deoxy-D-Ribose 1-Phosphate 1, 5-Phosphomutase Ec:5.4.2.7 (r0570)
   2-Deoxy-D-ribose 1-phosphate <-> 2-deoxy-D-ribose 5-phosphate(2-)  (cytosol)
   Genes: g.2092.peg.2975

17. beta-D-Glucose-6-phosphateNADP+ 1-oxoreductase (G6PBDH), EC 1.1.1.363, 1.1.1.49
   beta-D-glucose 6-phosphate + NADP+ <-> 6-phospho-D-glucono-1,5-lactone + H+ + NADPH  (cytosol)
   Genes: 527004.3.peg.2368

18. Glucose 6-Phosphate Dehydrogenase (G6PDH2r), EC 1.1.1.363, 1.1.1.49
   D-Glucose 6-phosphate + NADP+ <-> 6-phospho-D-glucono-1,5-lactone + H+ + NADPH  (cytosol)
   Genes: 527004.3.peg.2368

19. 6-Phosphogluconolactonase (PGL), EC 3.1.1.31
   6-phospho-D-glucono-1,5-lactone + H2O -> 6-Phospho-D-gluconate + H+  (cytosol)
   Genes: 527004.3.peg.537

20. Glucose dehydrogenase (ubiquinone-8 as acceptor) (GLCDe)
   D-glucose [extracellular space] + H2O [extracellular space] + Ubiquinone-8 [cytosol] -> D-gluconate [extracellular space] + H+ [extracellular space] + Ubiquinol-8 [cytosol]
   Genes: g.2092.peg.482

21. Phosphopentomutase (PPM), EC 5.4.2, 5.4.2.2, 5.4.2.7
   alpha-D-Ribose 1-phosphate <-> alpha-D-Ribose 5-phosphate  (cytosol)
   Genes: g.2092.peg.2975

22. Phosphoribosylpyrophosphate Synthetase (PRPPS), EC 2.7.6.1
   ATP + alpha-D-Ribose 5-phosphate <-> AMP + H+ + 5-Phospho-alpha-D-ribose 1-diphosphate  (cytosol)
   Genes: g.2092.peg.1277

23. Ribokinase (RBK), EC 2.7.1.15
   ATP + D-ribose -> ADP + H+ + alpha-D-Ribose 5-phosphate  (cytosol)
   Genes: g.2092.peg.381 or g.2092.peg.1180

24. D-Ribulokinase (RBK_D)
   ATP + D-ribulose -> ADP + H+ + D-ribulose 5-phosphate(2-)  (cytosol)
   Genes: g.2092.peg.2800 or g.2092.peg.3534

25. L-ribulokinase (L-ribulose) (RBK_L1), EC 2.7.1.16
   ATP + L-Ribulose -> ADP + H+ + L-Ribulose 5-phosphate  (cytosol)
   Genes: g.2092.peg.2800

26. Xylulokinase (XYLK), EC 2.7.1.17
   ATP + D-xylulose -> ADP + H+ + D-xylulose 5-phosphate(2-)  (cytosol)
   Genes: g.2092.peg.3274

Genes: g.2092.peg.1154, g.2092.peg.381, g.2092.peg.1180, g.2092.peg.2002, g.2092.peg.1447, 527004.3.peg.2369, 527004.3.peg.1977, g.2092.peg.2553, 527004.3.peg.2368, g.2092.peg.482, 527004.3.peg.678, g.2092.peg.3343, g.2092.peg.1224, g.2092.peg.1049, g.2092.peg.506, 527004.3.peg.537, g.2092.peg.2975, g.2092.peg.1277, g.2092.peg.2800, g.2092.peg.3534, g.2092.peg.212, 527004.3.peg.3090, 527004.3.peg.2708, 527004.3.peg.3046, 527004.3.peg.3099, 527004.3.peg.3841, 527004.3.peg.3842, g.2092.peg.3274